Xenobiotics metabolism in Staphylococcus epidermidis NIHLM018
Subsystem of AGORA2 Staphylococcus epidermidis NIHLM018, a genome-scale metabolic model of Staphylococcus epidermidis NIHLM018, version 2.01. It holds 33 reactions and 30 genes.

1. alcophosphamide:NAD+ oxidoreductase (APOR)
   Aldophosphamide + proton + Nicotinamide adenine dinucleotide - reduced <-> Alcophosphamide + Nicotinamide adenine dinucleotide  (cytosol)
   Genes: WP_001832329.1 or HMPREF9979_RS10160 or HMPREF9979_RS10740

2. benzene-1,4-dicarboxylate, NADH:oxygen oxidoreductase (BDCOR)
   1,4-Benzenedicarboxylic acid + proton + Nicotinamide adenine dinucleotide - reduced + O2 -> (3S,4R)-3,4-Dihydroxycyclohexa-1,5-diene-1,4-dicarboxylate + Nicotinamide adenine dinucleotide  (cytosol)
   Genes: EQW00_RS10435

3. 2-carboxybenzaldehyde dehydrogenase (CBZALDDH)
   Water + Nicotinamide adenine dinucleotide + o-Formylbenzoic acid <-> 2 proton + Nicotinamide adenine dinucleotide - reduced + Phthalate  (cytosol)
   Genes: WP_002485055.1 or HMPREF9979_RS01450

4. Acetyl-CoA:chloramphenicol O3-acetyltransferase (CHLAT)
   Acetyl-CoA + Chloramphenicol <-> Chloramphenicol 3-acetate + Coenzyme A  (cytosol)
   Genes: HMPREF9979_RS04250 or metX

5. cis-3-Chloro-2-propene-1-ol:NAD+ oxidoreductase (CLPOR)
   cis-3-Chloro-2-propene-1-ol + Nicotinamide adenine dinucleotide <-> cis-3-Chloroallyl aldehyde + proton + Nicotinamide adenine dinucleotide - reduced  (cytosol)
   Genes: WP_001832329.1 or HMPREF9979_RS10160 or HMPREF9979_RS10740

6. Cyromazine hydrolase (CMZNH)
   Cyclopropylmelamine + Water + proton <-> N-Cyclopropylammeline + Ammonium  (cytosol)
   Genes: HMPREF9979_RS05605

7. N-Cyclopropylammeline Hydrolase (CPAMLNH)
   N-Cyclopropylammeline + Water + proton <-> N-Cyclopropylammelide + Ammonium  (cytosol)
   Genes: HMPREF9979_RS05605

8. N-Cyclopropylammelide Hydrolase (CPALDH)
   N-Cyclopropylammelide + Water + proton <-> Cyanuric acid + Cyclopropylamine  (cytosol)
   Genes: HMPREF9979_RS05605

9. Malonyl-CoA:3,4-dichloroaniline N-malonyltransferase (DCAMT)
   3,4-Dichloroaniline + Malonyl-CoA <-> N-(3,4-Dichlorophenyl)-malonamate + Coenzyme A  (cytosol)
   Genes: HMPREF9979_RS05120

10. Dichloromethane chloride-lyase (chloride-hydrolysing) (DCMTHCL)
   Dichloromethane + Water <-> 2 Hydrochloric Acid + formaldehyde  (cytosol)
   Genes: HMPREF9979_RS11655 or EQW00_RS09200

11. formaldehyde:NAD+ oxidoreductase (mycothiol-formylating) (FALDOR)
   formaldehyde + Mycothiol + Nicotinamide adenine dinucleotide <-> proton + Nicotinamide adenine dinucleotide - reduced + S-Formylmycothiol  (cytosol)
   Genes: HMPREF9979_RS01450 or WP_002485055.1

12. 5,6-dihydro-5-fluorouracil amidohydrolase (DHFUAH)
   5,6-Dihydro-5-fluorouracil + Water <-> alpha-Fluoro-beta-ureidopropionic acid + proton  (cytosol)
   Genes: HMPREF9979_RS08180

13. 5-deoxy-5-fluorocytidine aminohydrolase (DOFCAH)
   5-Deoxy-5-fluorocytidine + Water + proton <-> 5-Deoxy-5-fluorouridine + Ammonium  (cytosol)
   Genes: HMPREF9979_RS01285

14. ATP:5-fluorodeoxyuridine 5-phosphotransferase (FDOUPT)
   5-Fluorodeoxyuridine + ATP <-> 5-Fluorodeoxyuridine monophosphate + ADP  (cytosol)
   Genes: cysC

15. 5-fluorouridine monophosphate:diphosphate phospho-alpha-D-ribosyl-transferase (FUMNPRT)
   5-Fluorouracil + proton + 5-Phospho-alpha-D-ribose 1-diphosphate <-> 5-Fluorouridine monophosphate + Diphosphate  (cytosol)
   Genes: WP_001831721.1 or HMPREF9979_RS01250

16. ATP:guanidinoethyyl-methyl-phosphate phosphotransferase (GEMPPT)
   ATP + Guanidinoethyl methyl phosphate <-> ADP + proton + N-Phosphoguanidinoethyl methyl phosphate  (cytosol)
   Genes: HMPREF9979_RS08310

17. 2-hydroxybiphenyl-2-sulfinate sulfohydrolase (HBPSSH)
   Water + 2-(2-Hydroxyphenyl)benzenesulfinate <-> 2-Hydroxybiphenyl + proton + Sulfite  (cytosol)
   Genes: EQW00_RS06725

18. Trichloroethanol:NAD+ Oxidoreductase (HMR_7038), EC 1.1.1.1
   Chloral Hydrate + proton + Nicotinamide adenine dinucleotide - reduced -> Trichloroethanol + Water + Nicotinamide adenine dinucleotide  (cytosol)
   Genes: HMPREF9979_RS10740 or HMPREF9979_RS10160 or WP_001832329.1

19. 4-Hydroxymethylsalicylaldehyde: NAD+ Oxidoreductase (HMSALDOR)
   2-Hydroxy-4-hydroxymethyl-benzaldehyde + Water + Nicotinamide adenine dinucleotide <-> 4-Hydroxymethylsalicylate + 2 proton + Nicotinamide adenine dinucleotide - reduced  (cytosol)
   Genes: WP_002485055.1 or HMPREF9979_RS01450

20. 1-Hydroxy-2-naphthaldehyde: NAD+ Oxidoreductase (HNALDOR)
   1-Hydroxy-2-naphthaldehyde + Water + Nicotinamide adenine dinucleotide <-> 1-Hydroxy-2-naphthoate + 2 proton + Nicotinamide adenine dinucleotide - reduced  (cytosol)
   Genes: WP_002485055.1 or HMPREF9979_RS01450

21. 4-hydroxy-5-phenyltetrahydro-1,3-oxazin-2-one:NAD+ oxidoreductase (HPTHOOR)
   4-Hydroxy-5-phenyltetrahydro-1,3-oxazin-2-one + Nicotinamide adenine dinucleotide <-> 5-Phenyl-1,3-oxazinane-2,4-dione + proton + Nicotinamide adenine dinucleotide - reduced  (cytosol)
   Genes: HMPREF9979_RS10740 or HMPREF9979_RS10160 or WP_001832329.1

22. ATP:5-methyldeoxycytidine-5-phosphate phosphotransferase (MDOCPPT)
   ATP + Deoxy-5-methylcytidylate <-> 5-Methyldeoxycytidine diphosphate + ADP  (cytosol)
   Genes: pyrH

23. 3-Methylsalicylaldehyde: NAD+ Oxidoreductase (MSALDOR)
   Water + 2-Hydroxy-3-methylbenzaldehyde + Nicotinamide adenine dinucleotide <-> 3-Methylsalicylate + 2 proton + Nicotinamide adenine dinucleotide - reduced  (cytosol)
   Genes: HMPREF9979_RS01450 or WP_002485055.1

24. 1-Naphthaldehyde: NAD+ Oxidoreductase (NPTHALDOR)
   1-Naphthaldehyde + Water + Nicotinamide adenine dinucleotide <-> alpha-Naphthoic acid + 2 proton + Nicotinamide adenine dinucleotide - reduced  (cytosol)
   Genes: WP_002485055.1 or HMPREF9979_RS01450

25. 2-Naphthaldehyde: NAD+ Oxidoreductase (NPTHLTOR)
   2-Naphthaldehyde + Water + Nicotinamide adenine dinucleotide <-> beta-Naphthoic acid + 2 proton + Nicotinamide adenine dinucleotide - reduced  (cytosol)
   Genes: HMPREF9979_RS01450 or WP_002485055.1

26. Penicillin hydrolase (PCNH)
   Water + Penicillin <-> proton + Penicilloic acid  (cytosol)
   Genes: HMPREF9979_RS08180

27. Pentanamide amidohydrolase (PENTAMH)
   Water + Pentanamide <-> Valeric Acid + Ammonium  (cytosol)
   Genes: pxpB or EQW00_RS10175 or EQW00_RS10180 or EQW00_RS06230

28. Penicillin G Hydrolase (PNCLNH)
   Water + Penicillin G -> Benzylpenicilloic acid + proton  (cytosol)
   Genes: HMPREF9979_RS08180

29. 2-phenyl-1,3-propanediol monocarbamate:NAD+ oxidoreductase (PPDMCOR)
   2-Phenyl-1,3-propanediol monocarbamate + Nicotinamide adenine dinucleotide <-> 3-Carbamoyl-2-phenylpropionaldehyde + proton + Nicotinamide adenine dinucleotide - reduced  (cytosol)
   Genes: HMPREF9979_RS10740 or HMPREF9979_RS10160 or WP_001832329.1

30. ATP:streptomycin 6-phosphotransferase (SMCNPT)
   ATP + Streptomycin <-> ADP + Streptomycin 6-phosphate  (cytosol)
   Genes: HMPREF9979_RS02550 or HMPREF9979_RS02555

31. trans-3-Chloro-2-propene-1-ol:NAD+ oxidoreductase (TCLPOR)
   Nicotinamide adenine dinucleotide + trans-3-Chloro-2-propene-1-ol <-> proton + Nicotinamide adenine dinucleotide - reduced + trans-3-Chloroallyl aldehyde  (cytosol)
   Genes: HMPREF9979_RS10160 or WP_001832329.1 or HMPREF9979_RS10740

32. 6-thioinosine 5-monophosphate:NAD+ oxidoreductase (TIMNPOR)
   6-Thioinosine 5-monophosphate + Water + Nicotinamide adenine dinucleotide <-> 6-Thioxanthine 5-monophosphate + proton + Nicotinamide adenine dinucleotide - reduced  (cytosol)
   Genes: guaB

33. ATP:viomycin O-phosphotransferase (VMCNPT)
   ATP + Viomycin <-> ADP + proton + O-Phosphoviomycin  (cytosol)
   Genes: WP_001830377.1 or WP_002440082.1 or HMPREF9979_RS08740